AGORA2 Campylobacter jejuni subsp jejuni NCTC 11168 BN148: Peptide metabolism
Organism: Campylobacter jejuni subsp jejuni NCTC 11168 BN148
18 reactions and 3 genes.

1. Hydrolysis of L-alanyl-L-aspartate, EC 3.4.11.23
   L-alanyl-L-aspartate + H2O <=> L-alanine + L-aspartate  (cytosol)
   Genes: BN148_RS08205 or BN148_RS04590 or BN148_RS04875

2. Hydrolysis of L-alanyl-L-glutamine, EC 3.4.11.23
   L-alanyl-L-glutamine + H2O <=> L-alanine + L-glutamine  (cytosol)
   Genes: BN148_RS08205 or BN148_RS04590 or BN148_RS04875

3. Hydrolysis of L-alanyl-L-glutamate, EC 3.4.11.23
   L-alanyl-L-glutamate + H2O <=> L-alanine + L-glutamate  (cytosol)
   Genes: BN148_RS08205 or BN148_RS04590 or BN148_RS04875

4. Hydrolysis of L-alanylglycine, EC 3.4.11.23
   L-alanylglycine + H2O <=> L-alanine + Glycine  (cytosol)
   Genes: BN148_RS08205 or BN148_RS04590 or BN148_RS04875

5. Hydrolysis of L-alanyl-L-histidine, EC 3.4.11.23
   L-alanyl-L-histidine + H2O <=> L-alanine + L-histidine  (cytosol)
   Genes: BN148_RS08205 or BN148_RS04590 or BN148_RS04875

6. Hydrolysis of L-alanyl-L-leucine, EC 3.4.11.23
   L-alanyl-L-leucine + H2O <=> L-alanine + L-leucine  (cytosol)
   Genes: BN148_RS08205 or BN148_RS04590 or BN148_RS04875

7. Hydrolysis of L-alanyl-L-threonine, EC 3.4.11.23
   L-alanyl-L-threonine + H2O <=> L-alanine + L-threonine  (cytosol)
   Genes: BN148_RS08205 or BN148_RS04590 or BN148_RS04875

8. Hydrolysis of L-methionyl-L-alanine, EC 3.4.11.23
   H2O + L-methionyl-L-alanine <=> L-alanine + L-methionine  (cytosol)
   Genes: BN148_RS08205 or BN148_RS04590 or BN148_RS04875

9. Hydrolysis of Glycyl-L-methionine, EC 3.4.11.23
   Glycyl-L-methionine + H2O <=> Glycine + L-methionine  (cytosol)
   Genes: BN148_RS08205 or BN148_RS04590 or BN148_RS04875

10. Hydrolysis of Glycyl-L-asparagine, EC 3.4.11.23
   Glycyl-L-asparagine + H2O <=> L-asparagine + Glycine  (cytosol)
   Genes: BN148_RS08205 or BN148_RS04590 or BN148_RS04875

11. Hydrolysis of Glycyl-L-aspartate, EC 3.4.11.23
   Glycyl-L-aspartate + H2O <=> L-aspartate + Glycine  (cytosol)
   Genes: BN148_RS08205 or BN148_RS04590 or BN148_RS04875

12. Hydrolysis of Glycyl-L-glutamine, EC 3.4.11.23
   Glycyl-L-glutamine + H2O <=> L-glutamine + Glycine  (cytosol)
   Genes: BN148_RS08205 or BN148_RS04590 or BN148_RS04875

13. Hydrolysis of Glycyl-L-glutamate, EC 3.4.11.23
   Glycyl-L-glutamate + H2O <=> L-glutamate + Glycine  (cytosol)
   Genes: BN148_RS08205 or BN148_RS04590 or BN148_RS04875

14. Hydrolysis of Glycylleucine, EC 3.4.11.2
   Glycylleucine + H2O <=> Glycine + L-leucine  (cytosol)
   Genes: BN148_RS08205 or BN148_RS04590 or BN148_RS04875

15. Hydrolysis of Glycylphenylalanine, EC 3.4.11.2
   Glycylphenylalanine + H2O <=> Glycine + L-phenylalanine  (cytosol)
   Genes: BN148_RS08205 or BN148_RS04590 or BN148_RS04875

16. Hydrolysis of Prolylglycine, EC 3.4.13.18
   Glycylproline + H2O <=> Glycine + L-proline  (cytosol)
   Genes: BN148_RS08205 or BN148_RS04590 or BN148_RS04875

17. Hydrolysis of Glycyl-L-tyrosine, EC 3.4.11.23
   Glycyl-L-tyrosine + H2O <=> Glycine + L-tyrosine  (cytosol)
   Genes: BN148_RS08205 or BN148_RS04590 or BN148_RS04875

18. Gly-Cys aminopeptidase
   Gly-Cys + H2O => L-cysteine + Glycine  (cytosol)
   Genes: BN148_RS08205 or BN148_RS04590 or BN148_RS04875